AGORA2 Mycobacterium avium subsp paratuberculosis K 10: Fatty acid synthesis (part 1 of 2)
Organism: Mycobacterium avium subsp paratuberculosis K 10
164 reactions and 159 genes.
Reactions are grouped by the subsystem they have in other AGORA2 strains.

1. 2-methylpropionyl-ACPmalonyl-[acyl-carrier-protein] C-acyltransferase (decarboxylating) (3OAS2M3), EC 2.3.1.41
   2-methylpropionyl-ACP,isobutyryl-ACP + H+ + Malonyl-[acyl-carrier protein] => 4-methyl-3-oxo-pentanoyl-ACP + acyl carrier protein + CO2  (cytoplasm)
   Genes: (MAP_RS17915 or MAP_RS10160 or MAP_RS10155) and (MAP_RS21600 or MAP_RS20655)

2. 4-methyl-3-oxo-pentanoyl-ACPNADP+ oxidoreductase (3OAR4M5), EC 1.1.1.100
   4-methyl-3-oxo-pentanoyl-ACP + H+ + NADPH <=> 4-methyl-3-hydroxy-pentanoyl-ACP + NADP+  (cytoplasm)
   Genes: MAP_RS07025 or MAP_RS03070 or MAP_RS18025 or MAP_RS06995 or MAP_RS12895 or MAP_RS14215 or MAP_RS21280 or MAP_RS03625 or MAP_RS18930 or MAP_RS16090 or MAP_RS06150 or MAP_RS18455 or MAP_RS12885 or MAP_RS07295 or MAP_RS03860 or MAP_RS14695 or MAP_RS12280 or MAP_RS12205 or MAP_RS17105 or MAP_RS08605 or MAP_RS14210

3. 3-methylbutanoyl-ACPmalonyl-[acyl-carrier-protein] C-acyltransferase (decarboxylating) (3OAS3M4), EC 2.3.1.41
   3-methylbutanoyl-ACP,isovaleryl-ACP + H+ + Malonyl-[acyl-carrier protein] => 5-methyl-3-oxo-hexanoyl-ACP + acyl carrier protein + CO2  (cytoplasm)
   Genes: (MAP_RS21600 or MAP_RS20655) and (MAP_RS10160 or MAP_RS10155 or MAP_RS17915)

4. 5-methyl-3-oxo-hexanoyl-ACPNADP+ oxidoreductase (3OAR5M6), EC 1.1.1.100
   5-methyl-3-oxo-hexanoyl-ACP + H+ + NADPH <=> 5-methyl-3-hydroxy-hexanoyl-ACP + NADP+  (cytoplasm)
   Genes: MAP_RS12885 or MAP_RS18455 or MAP_RS07295 or MAP_RS06150 or MAP_RS14210 or MAP_RS08605 or MAP_RS14695 or MAP_RS12280 or MAP_RS03860 or MAP_RS12205 or MAP_RS17105 or MAP_RS06995 or MAP_RS12895 or MAP_RS07025 or MAP_RS18025 or MAP_RS03070 or MAP_RS18930 or MAP_RS03625 or MAP_RS16090 or MAP_RS14215 or MAP_RS21280

5. 5-methyl-3-hydroxy-hexanoyl-ACP hydro-lyase (3HAD5M6), EC 4.2.1.59
   5-methyl-3-hydroxy-hexanoyl-ACP => 5-methyl-trans-hex-2-enoyl-ACP + H2O  (cytoplasm)

6. 5mthex2eACP[c][e]:nad[c]P+ oxidoreductase (A-specific) (EAR5M6), EC 1.3.1.10
   5-methyl-trans-hex-2-enoyl-ACP + H+ + NADPH => 5-methyl-hexanoyl-ACP + NADP+  (cytoplasm)
   Genes: MAP_RS15100 or MAP_RS17975 or MAP_RS07330

7. 5-methyl-hexanoyl-ACPmalonyl-[acyl-carrier-protein] C-acyltransferase (decarboxylating) (3OAS5M6), EC 2.3.1.41
   5-methyl-hexanoyl-ACP + H+ + Malonyl-[acyl-carrier protein] => 7-methyl-3-oxo-octanoyl-ACP + acyl carrier protein + CO2  (cytoplasm)
   Genes: (MAP_RS21600 or MAP_RS20655) and (MAP_RS10155 or MAP_RS10160 or MAP_RS17915)

8. 7-methyl-3-oxo-octanoyl-ACPNADP+ oxidoreductase (3OAR7M8), EC 1.1.1.100
   7-methyl-3-oxo-octanoyl-ACP + H+ + NADPH <=> 7-methyl-3-hydroxy-octanoyl-ACP + NADP+  (cytoplasm)
   Genes: MAP_RS17105 or MAP_RS12205 or MAP_RS12280 or MAP_RS14695 or MAP_RS03860 or MAP_RS14210 or MAP_RS08605 or MAP_RS06150 or MAP_RS07295 or MAP_RS12885 or MAP_RS18455 or MAP_RS21280 or MAP_RS14215 or MAP_RS16090 or MAP_RS18930 or MAP_RS03625 or MAP_RS18025 or MAP_RS03070 or MAP_RS07025 or MAP_RS12895 or MAP_RS06995

9. 7-methyl-3-hydroxy-octanoyl-ACP hydro-lyase (3HAD7M8), EC 4.2.1.59
   7-methyl-3-hydroxy-octanoyl-ACP => 7-methyl-trans-oct-2-enoyl-ACP + H2O  (cytoplasm)

10. 7mtoct2eACP[c][e]:nad[c]P+ oxidoreductase (A-specific) (EAR7M8), EC 1.3.1.10
   7-methyl-trans-oct-2-enoyl-ACP + H+ + NADPH => 7-methyl-octanoyl-ACP + NADP+  (cytoplasm)
   Genes: MAP_RS07330 or MAP_RS17975 or MAP_RS15100

11. 7-methyl-octanoyl-ACPmalonyl-[acyl-carrier-protein] C-acyltransferase (decarboxylating) (3OAS7M8), EC 2.3.1.41
   7-methyl-octanoyl-ACP + H+ + Malonyl-[acyl-carrier protein] => 9-methyl-3-oxo-decanoyl-ACP + acyl carrier protein + CO2  (cytoplasm)
   Genes: (MAP_RS21600 or MAP_RS20655) and (MAP_RS10155 or MAP_RS10160 or MAP_RS17915)

12. 9-methyl-3-oxo-decanoyl-ACPNADP+ oxidoreductase (3OAR9M10), EC 1.1.1.100
   9-methyl-3-oxo-decanoyl-ACP + H+ + NADPH <=> 9-methyl-3-hydroxy-decanoyl-ACP + NADP+  (cytoplasm)
   Genes: MAP_RS21280 or MAP_RS14215 or MAP_RS16090 or MAP_RS03625 or MAP_RS18930 or MAP_RS03070 or MAP_RS18025 or MAP_RS07025 or MAP_RS12895 or MAP_RS06995 or MAP_RS17105 or MAP_RS12205 or MAP_RS03860 or MAP_RS14695 or MAP_RS12280 or MAP_RS08605 or MAP_RS14210 or MAP_RS06150 or MAP_RS07295 or MAP_RS18455 or MAP_RS12885

13. 9-methyl-3-hydroxy-decanoyl-ACP hydro-lyase (3HAD9M10), EC 4.2.1.59
   9-methyl-3-hydroxy-decanoyl-ACP => 9-methyl-trans-dec-2-enoyl-ACP + H2O  (cytoplasm)

14. 9mtdec2eACP[c][e]:nad[c]P+ oxidoreductase (A-specific (EAR9M10), EC 1.3.1.10
   9-methyl-trans-dec-2-enoyl-ACP + H+ + NADPH => 9-methyl-decanoyl-ACP + NADP+  (cytoplasm)
   Genes: MAP_RS07330 or MAP_RS17975 or MAP_RS15100

15. 9-methyl-decanoyl-ACPmalonyl-[acyl-carrier-protein] C-acyltransferase (decarboxylating) (3OAS9M10), EC 2.3.1.41
   9-methyl-decanoyl-ACP + H+ + Malonyl-[acyl-carrier protein] => 11-methyl-3-oxo-dodecanoyl-ACP + acyl carrier protein + CO2  (cytoplasm)
   Genes: (MAP_RS10160 or MAP_RS10155 or MAP_RS17915) and (MAP_RS21600 or MAP_RS20655)

16. 11-methyl-3-oxo-dodecanoyl-ACPNADP+ oxidoreductase (3OAR11M12), EC 1.1.1.100
   11-methyl-3-oxo-dodecanoyl-ACP + H+ + NADPH <=> 11-methyl-3-hydroxy-dodecanoyl-ACP + NADP+  (cytoplasm)
   Genes: MAP_RS16090 or MAP_RS03625 or MAP_RS18930 or MAP_RS21280 or MAP_RS14215 or MAP_RS12895 or MAP_RS06995 or MAP_RS03070 or MAP_RS18025 or MAP_RS07025 or MAP_RS08605 or MAP_RS14210 or MAP_RS12205 or MAP_RS17105 or MAP_RS03860 or MAP_RS14695 or MAP_RS12280 or MAP_RS07295 or MAP_RS18455 or MAP_RS12885 or MAP_RS06150

17. 11-methyl-3-hydroxy-dodecanoyl-ACP hydro-lyase (3HAD11M12), EC 4.2.1.59
   11-methyl-3-hydroxy-dodecanoyl-ACP => 11-methyl-trans-dodec-2-enoyl-ACP + H2O  (cytoplasm)

18. 11mtddec2eACP[c][e]:nad[c]P+ oxidoreductase (A-specific) (EAR11M12), EC 1.3.1.10
   11-methyl-trans-dodec-2-enoyl-ACP + H+ + NADPH => 11-methyl-dodecanoyl-ACP + NADP+  (cytoplasm)
   Genes: MAP_RS07330 or MAP_RS17975 or MAP_RS15100

19. 11-methyl-dodecanoyl-ACPmalonyl-[acyl-carrier-protein] C-acyltransferase (decarboxylating) (3OAS11M12), EC 2.3.1.41
   11-methyl-dodecanoyl-ACP + H+ + Malonyl-[acyl-carrier protein] => 13-methyl-3-oxo-tetra-decanoyl-ACP + acyl carrier protein + CO2  (cytoplasm)
   Genes: (MAP_RS10155 or MAP_RS10160 or MAP_RS17915) and (MAP_RS20655 or MAP_RS21600)

20. 13-methyl-3-oxo-tetra-decanoyl-ACPNADP+ oxidoreductase (3OAR13M14), EC 1.1.1.100
   13-methyl-3-oxo-tetra-decanoyl-ACP + H+ + NADPH <=> 13-methyl-3-hydroxy-tetra-decanoyl-ACP + NADP+  (cytoplasm)
   Genes: MAP_RS06150 or MAP_RS12885 or MAP_RS18455 or MAP_RS07295 or MAP_RS14695 or MAP_RS12280 or MAP_RS03860 or MAP_RS12205 or MAP_RS17105 or MAP_RS14210 or MAP_RS08605 or MAP_RS07025 or MAP_RS18025 or MAP_RS03070 or MAP_RS06995 or MAP_RS12895 or MAP_RS14215 or MAP_RS21280 or MAP_RS18930 or MAP_RS03625 or MAP_RS16090

21. 13-methyl-3-hydroxy-tetra-decanoyl-ACP hydro-lyase (3HAD13M14), EC 4.2.1.59
   13-methyl-3-hydroxy-tetra-decanoyl-ACP => 13-methyl-trans-tetra-dec-2-enoyl-ACP + H2O  (cytoplasm)

22. 13mtmrs2eACP[c][e]:nad[c]P+ oxidoreductase (A-specific) (EAR13M14), EC 1.3.1.10
   13-methyl-trans-tetra-dec-2-enoyl-ACP + H+ + NADPH => 13-methyl-tetra-decanoyl-ACP + NADP+  (cytoplasm)
   Genes: MAP_RS15100 or MAP_RS07330 or MAP_RS17975

23. 13-methyl-tetra-decanoyl-ACPmalonyl-[acyl-carrier-protein] C-acyltransferase (decarboxylating) (3OAS13M14), EC 2.3.1.41
   13-methyl-tetra-decanoyl-ACP + H+ + Malonyl-[acyl-carrier protein] => 15-methyl-3-oxo-hexa-decanoyl-ACP + acyl carrier protein + CO2  (cytoplasm)
   Genes: (MAP_RS20655 or MAP_RS21600) and (MAP_RS17915 or MAP_RS10160 or MAP_RS10155)

24. 15-methyl-3-oxo-hexa-decanoyl-ACPNADP+ oxidoreductase (3OAR15M16), EC 1.1.1.100
   15-methyl-3-oxo-hexa-decanoyl-ACP + H+ + NADPH <=> 15-methyl-3-hydroxy-hexa-decanoyl-ACP + NADP+  (cytoplasm)
   Genes: MAP_RS14210 or MAP_RS08605 or MAP_RS14695 or MAP_RS12280 or MAP_RS03860 or MAP_RS12205 or MAP_RS17105 or MAP_RS12885 or MAP_RS18455 or MAP_RS07295 or MAP_RS06150 or MAP_RS18930 or MAP_RS03625 or MAP_RS16090 or MAP_RS14215 or MAP_RS21280 or MAP_RS06995 or MAP_RS12895 or MAP_RS07025 or MAP_RS18025 or MAP_RS03070

25. 15-methyl-3-hydroxy-hexa-decanoyl-ACP hydro-lyase (3HAD15M16), EC 4.2.1.59
   15-methyl-3-hydroxy-hexa-decanoyl-ACP => 15-methyl-trans-hexa-dec-2-enoyl-ACP + H2O  (cytoplasm)

26. 15mtpalm2eACP[c][e]:nad[c]P+ oxidoreductase (A-specific) (EAR15M16), EC 1.3.1.10
   15-methyl-trans-hexa-dec-2-enoyl-ACP + H+ + NADPH => 15-methyl-hexa-decanoyl-ACP + NADP+  (cytoplasm)
   Genes: MAP_RS15100 or MAP_RS17975 or MAP_RS07330

27. 15-methyl-trans-hexa-dec-2-enoyl-ACPNAD+ oxidoreductase (A-specific) (EAR15M16x), EC 1.3.1.9
   15-methyl-trans-hexa-dec-2-enoyl-ACP + H+ + NADH => 15-methyl-hexa-decanoyl-ACP + NAD+  (cytoplasm)
   Genes: MAP_RS06155

28. 13-methyl-trans-tetra-dec-2-enoyl-ACPNAD+ oxidoreductase (A-specific) (EAR13M14x), EC 1.3.1.9
   13-methyl-trans-tetra-dec-2-enoyl-ACP + H+ + NADH => 13-methyl-tetra-decanoyl-ACP + NAD+  (cytoplasm)
   Genes: MAP_RS06155

29. 11-methyl-trans-dodec-2-enoyl-ACPNAD+ oxidoreductase (A-specific) (EAR11M12x), EC 1.3.1.9
   11-methyl-trans-dodec-2-enoyl-ACP + H+ + NADH => 11-methyl-dodecanoyl-ACP + NAD+  (cytoplasm)
   Genes: MAP_RS06155

30. 9-methyl-trans-dec-2-enoyl-ACPNAD+ oxidoreductase (A-specific) (EAR9M10x), EC 1.3.1.9
   9-methyl-trans-dec-2-enoyl-ACP + H+ + NADH => 9-methyl-decanoyl-ACP + NAD+  (cytoplasm)
   Genes: MAP_RS06155

31. 7-methyl-trans-oct-2-enoyl-ACPNAD+ oxidoreductase (A-specific) (EAR7M8x), EC 1.3.1.9
   7-methyl-trans-oct-2-enoyl-ACP + H+ + NADH => 7-methyl-octanoyl-ACP + NAD+  (cytoplasm)
   Genes: MAP_RS06155

32. 5-methyl-trans-hex-2-enoyl-ACPNAD+ oxidoreductase (A-specific) (EAR5M6x), EC 1.3.1.9
   5-methyl-trans-hex-2-enoyl-ACP + H+ + NADH => 5-methyl-hexanoyl-ACP + NAD+  (cytoplasm)
   Genes: MAP_RS06155

33. 4-methyl-3-oxo-hexanoyl-ACPmalonyl-[acyl-carrier-protein] C-acyltransferase (decarboxylating) (3OAS4M3O6), EC 2.3.1.41
   2-methylbutanoyl-ACP,2-methylbutyryl-ACP + H+ + Malonyl-[acyl-carrier protein] => 4-methyl-3-oxo-hexanoyl-ACP + acyl carrier protein + CO2  (cytoplasm)
   Genes: (MAP_RS21600 or MAP_RS20655) and (MAP_RS17915 or MAP_RS10155 or MAP_RS10160)

34. 4-methyl-3-oxo-hexanoyl-ACPNADP+ oxidoreductase (3OAR4M6), EC 1.1.1.100
   4-methyl-3-oxo-hexanoyl-ACP + H+ + NADPH <=> 4-methyl-3-hydroxy-hexanoyl-ACP + NADP+  (cytoplasm)
   Genes: MAP_RS14215 or MAP_RS21280 or MAP_RS18930 or MAP_RS03625 or MAP_RS16090 or MAP_RS07025 or MAP_RS18025 or MAP_RS03070 or MAP_RS06995 or MAP_RS12895 or MAP_RS14695 or MAP_RS12280 or MAP_RS03860 or MAP_RS17105 or MAP_RS12205 or MAP_RS14210 or MAP_RS08605 or MAP_RS06150 or MAP_RS12885 or MAP_RS18455 or MAP_RS07295

35. 4-methyl-3-hydroxy-hexanoyl-ACP hydro-lyase (3HAD4M6), EC 4.2.1.59
   4-methyl-3-hydroxy-hexanoyl-ACP => 4-methyl-trans-hex-2-enoyl-ACP + H2O  (cytoplasm)

36. 4mthex2eACP[c][e]:nad[c]P+ oxidoreductase (A-specific) (EAR4M6), EC 1.3.1.10
   4-methyl-trans-hex-2-enoyl-ACP + H+ + NADPH => 4-methyl-hexanoyl-ACP + NADP+  (cytoplasm)
   Genes: MAP_RS07330 or MAP_RS17975 or MAP_RS15100

37. 4-methyl-hexanoyl-ACPmalonyl-[acyl-carrier-protein] C-acyltransferase (decarboxylating) (3OAS4M6), EC 2.3.1.41
   4-methyl-hexanoyl-ACP + H+ + Malonyl-[acyl-carrier protein] => 6-methyl-3-oxo-octanoyl-ACP + acyl carrier protein + CO2  (cytoplasm)
   Genes: (MAP_RS20655 or MAP_RS21600) and (MAP_RS17915 or MAP_RS10160 or MAP_RS10155)

38. 6-methyl-3-oxo-octanoyl-ACPNADP+ oxidoreductase (3OAR6M8), EC 1.1.1.100
   6-methyl-3-oxo-octanoyl-ACP + H+ + NADPH <=> 6-methyl-3-hydroxy-octanoyl-ACP + NADP+  (cytoplasm)
   Genes: MAP_RS12895 or MAP_RS06995 or MAP_RS18025 or MAP_RS03070 or MAP_RS07025 or MAP_RS16090 or MAP_RS18930 or MAP_RS03625 or MAP_RS21280 or MAP_RS14215 or MAP_RS07295 or MAP_RS12885 or MAP_RS18455 or MAP_RS06150 or MAP_RS14210 or MAP_RS08605 or MAP_RS17105 or MAP_RS12205 or MAP_RS14695 or MAP_RS12280 or MAP_RS03860

39. 6-methyl-3-hydroxy-octanoyl-ACP hydro-lyase (3HAD6M8), EC 4.2.1.59
   6-methyl-3-hydroxy-octanoyl-ACP => 6-methyl-trans-oct-2-enoyl-ACP + H2O  (cytoplasm)

40. 6mtoct2eACP[c][e]:nad[c]P+ oxidoreductase (A-specific) (EAR6M8), EC 1.3.1.10
   6-methyl-trans-oct-2-enoyl-ACP + H+ + NADPH => 6-methyl-octanoyl-ACP + NADP+  (cytoplasm)
   Genes: MAP_RS07330 or MAP_RS17975 or MAP_RS15100

41. 6-methyl-octanoyl-ACPmalonyl-[acyl-carrier-protein] C-acyltransferase (decarboxylating) (3OAS6M8), EC 2.3.1.41
   6-methyl-octanoyl-ACP + H+ + Malonyl-[acyl-carrier protein] => 8-methyl-3-oxo-decanoyl-ACP + acyl carrier protein + CO2  (cytoplasm)
   Genes: (MAP_RS10155 or MAP_RS10160 or MAP_RS17915) and (MAP_RS21600 or MAP_RS20655)

42. 8-methyl-3-oxo-decanoyl-ACPNADP+ oxidoreductase (3OAR8M10), EC 1.1.1.100
   8-methyl-3-oxo-decanoyl-ACP + H+ + NADPH <=> 8-methyl-3-hydroxy-decanoyl-ACP + NADP+  (cytoplasm)
   Genes: MAP_RS16090 or MAP_RS03625 or MAP_RS18930 or MAP_RS21280 or MAP_RS14215 or MAP_RS12895 or MAP_RS06995 or MAP_RS03070 or MAP_RS18025 or MAP_RS07025 or MAP_RS08605 or MAP_RS14210 or MAP_RS12205 or MAP_RS17105 or MAP_RS03860 or MAP_RS14695 or MAP_RS12280 or MAP_RS07295 or MAP_RS18455 or MAP_RS12885 or MAP_RS06150

43. 8-methyl-3-hydroxy-decanoyl-ACP hydro-lyase (3HAD8M10), EC 4.2.1.59
   8-methyl-3-hydroxy-decanoyl-ACP => 8-methyl-trans-dec-2-enoyl-ACP + H2O  (cytoplasm)

44. 8mtdec2eACP[c][e]:nad[c]P+ oxidoreductase (A-specific) (EAR8M10), EC 1.3.1.10
   8-methyl-trans-dec-2-enoyl-ACP + H+ + NADPH => 8-methyl-decanoyl-ACP + NADP+  (cytoplasm)
   Genes: MAP_RS17975 or MAP_RS07330 or MAP_RS15100

45. 8-methyl-decanoyl-ACPmalonyl-[acyl-carrier-protein] C-acyltransferase (decarboxylating) (3OAS8M10), EC 2.3.1.41
   8-methyl-decanoyl-ACP + H+ + Malonyl-[acyl-carrier protein] => 10-methyl-3-oxo-dodecanoyl-ACP + acyl carrier protein + CO2  (cytoplasm)
   Genes: (MAP_RS17915 or MAP_RS10155 or MAP_RS10160) and (MAP_RS21600 or MAP_RS20655)

46. 10-methyl-3-oxo-dodecanoyl-ACPNADP+ oxidoreductase (3OAR10M12), EC 1.1.1.100
   10-methyl-3-oxo-dodecanoyl-ACP + H+ + NADPH <=> 10-methyl-3-hydroxy-dodecanoyl-ACP + NADP+  (cytoplasm)
   Genes: MAP_RS06995 or MAP_RS12895 or MAP_RS07025 or MAP_RS18025 or MAP_RS03070 or MAP_RS18930 or MAP_RS03625 or MAP_RS16090 or MAP_RS14215 or MAP_RS21280 or MAP_RS12885 or MAP_RS18455 or MAP_RS07295 or MAP_RS06150 or MAP_RS14210 or MAP_RS08605 or MAP_RS14695 or MAP_RS12280 or MAP_RS03860 or MAP_RS17105 or MAP_RS12205

47. 10-methyl-3-hydroxy-dodecanoyl-ACP hydro-lyase (3HAD10M12), EC 4.2.1.59
   10-methyl-3-hydroxy-dodecanoyl-ACP => 10-methyl-trans-dodec-2-enoyl-ACP + H2O  (cytoplasm)

48. 10mtddec2eACP[c][e]:nad[c]P+ oxidoreductase (A-specific) (EAR10M12), EC 1.3.1.10
   10-methyl-trans-dodec-2-enoyl-ACP + H+ + NADPH => 10-methyl-dodecanoyl-ACP + NADP+  (cytoplasm)
   Genes: MAP_RS15100 or MAP_RS07330 or MAP_RS17975

49. 10-methyl-dodecanoyl-ACPmalonyl-[acyl-carrier-protein] C-acyltransferase (decarboxylating) (3OAS10M12), EC 2.3.1.41
   10-methyl-dodecanoyl-ACP + H+ + Malonyl-[acyl-carrier protein] => 12-methyl-3-oxo-tetra-decanoyl-ACP + acyl carrier protein + CO2  (cytoplasm)
   Genes: (MAP_RS21600 or MAP_RS20655) and (MAP_RS17915 or MAP_RS10155 or MAP_RS10160)

50. 12-methyl-3-oxo-tetra-decanoyl-ACPNADP+ oxidoreductase (3OAR12M14), EC 1.1.1.100
   12-methyl-3-oxo-tetra-decanoyl-ACP + H+ + NADPH <=> 12-methyl-3-hydroxy-tetra-decanoyl-ACP + NADP+  (cytoplasm)
   Genes: MAP_RS07025 or MAP_RS18025 or MAP_RS03070 or MAP_RS06995 or MAP_RS12895 or MAP_RS14215 or MAP_RS21280 or MAP_RS18930 or MAP_RS03625 or MAP_RS16090 or MAP_RS06150 or MAP_RS12885 or MAP_RS18455 or MAP_RS07295 or MAP_RS14695 or MAP_RS12280 or MAP_RS03860 or MAP_RS17105 or MAP_RS12205 or MAP_RS14210 or MAP_RS08605

51. 12-methyl-3-hydroxy-tetra-decanoyl-ACP hydro-lyase (3HAD12M14), EC 4.2.1.59
   12-methyl-3-hydroxy-tetra-decanoyl-ACP => 12-methyl-trans-tetra-dec-2-enoyl-ACP + H2O  (cytoplasm)

52. 12mtmrs2eACP[c][e]:nad[c]P+ oxidoreductase (A-specific) (EAR12M14), EC 1.3.1.10
   12-methyl-trans-tetra-dec-2-enoyl-ACP + H+ + NADPH => 12-methyl-tetra-decanoyl-ACP + NADP+  (cytoplasm)
   Genes: MAP_RS07330 or MAP_RS17975 or MAP_RS15100

53. 12-methyl-tetra-decanoyl-ACPmalonyl-[acyl-carrier-protein] C-acyltransferase (decarboxylating) (3OAS12M14), EC 2.3.1.41
   12-methyl-tetra-decanoyl-ACP + H+ + Malonyl-[acyl-carrier protein] => 14-methyl-3-oxo-hexa-decanoyl-ACP + acyl carrier protein + CO2  (cytoplasm)
   Genes: (MAP_RS21600 or MAP_RS20655) and (MAP_RS10155 or MAP_RS10160 or MAP_RS17915)

54. 14-methyl-3-oxo-hexa-decanoyl-ACPNADP+ oxidoreductase (3OAR14M16), EC 1.1.1.100
   14-methyl-3-oxo-hexa-decanoyl-ACP + H+ + NADPH <=> 14-methyl-3-hydroxy-hexa-decanoyl-ACP + NADP+  (cytoplasm)
   Genes: MAP_RS18025 or MAP_RS03070 or MAP_RS07025 or MAP_RS12895 or MAP_RS06995 or MAP_RS21280 or MAP_RS14215 or MAP_RS16090 or MAP_RS18930 or MAP_RS03625 or MAP_RS06150 or MAP_RS07295 or MAP_RS12885 or MAP_RS18455 or MAP_RS17105 or MAP_RS12205 or MAP_RS14695 or MAP_RS12280 or MAP_RS03860 or MAP_RS14210 or MAP_RS08605

55. 14-methyl-3-hydroxy-hexa-decanoyl-ACP hydro-lyase (3HAD14M16), EC 4.2.1.59
   14-methyl-3-hydroxy-hexa-decanoyl-ACP => 14-methyl-trans-hexa-dec-2-enoyl-ACP + H2O  (cytoplasm)

56. 14mtpalm2eACP[c][e]:nad[c]P+ oxidoreductase (A-specific) (EAR14M16), EC 1.3.1.10
   14-methyl-trans-hexa-dec-2-enoyl-ACP + H+ + NADPH => 14-methyl-hexa-decanoyl-ACP + NADP+  (cytoplasm)
   Genes: MAP_RS15100 or MAP_RS07330 or MAP_RS17975

57. 14-methyl-trans-hexa-dec-2-enoyl-ACPNAD+ oxidoreductase (A-specific) (EAR14M16x), EC 1.3.1.9
   14-methyl-trans-hexa-dec-2-enoyl-ACP + H+ + NADH => 14-methyl-hexa-decanoyl-ACP + NAD+  (cytoplasm)
   Genes: MAP_RS06155

58. 12-methyl-trans-tetra-dec-2-enoyl-ACPNAD+ oxidoreductase (A-specific) (EAR12M14x), EC 1.3.1.9
   12-methyl-trans-tetra-dec-2-enoyl-ACP + H+ + NADH => 12-methyl-tetra-decanoyl-ACP + NAD+  (cytoplasm)
   Genes: MAP_RS06155

59. 10-methyl-trans-dodec-2-enoyl-ACPNAD+ oxidoreductase (A-specific) (EAR10M12x), EC 1.3.1.9
   10-methyl-trans-dodec-2-enoyl-ACP + H+ + NADH => 10-methyl-dodecanoyl-ACP + NAD+  (cytoplasm)
   Genes: MAP_RS06155

60. 8-methyl-trans-dec-2-enoyl-ACPNAD+ oxidoreductase (A-specific) (EAR8M10x), EC 1.3.1.9
   8-methyl-trans-dec-2-enoyl-ACP + H+ + NADH => 8-methyl-decanoyl-ACP + NAD+  (cytoplasm)
   Genes: MAP_RS06155

61. 6-methyl-trans-oct-2-enoyl-ACPNAD+ oxidoreductase (A-specific) (EAR6M8x), EC 1.3.1.9
   6-methyl-trans-oct-2-enoyl-ACP + H+ + NADH => 6-methyl-octanoyl-ACP + NAD+  (cytoplasm)
   Genes: MAP_RS06155

62. 4-methyl-trans-hex-2-enoyl-ACPNAD+ oxidoreductase (A-specific) (EAR4M6x), EC 1.3.1.9
   4-methyl-trans-hex-2-enoyl-ACP + H+ + NADH => 4-methyl-hexanoyl-ACP + NAD+  (cytoplasm)
   Genes: MAP_RS06155

63. acyl-CoA dehydrogeanse (hexanoyl-CoA), irreversible (ACOAD2fi)
   FAD + Hexanoyl-CoA (n-C6:0CoA) => FADH2 + trans-Hex-2-enoyl-CoA  (cytoplasm)
   Genes: MAP_RS07280 or MAP_RS17470 or MAP_RS03530 or MAP_RS03555 or MAP_RS02705

64. 10mtundec2eACP[c][e]:nad[c]P+ oxidoreductase (A-specific) (EAR10M11), EC 1.3.1.10
   10-methyl-trans-undec-2-enoyl-ACP + H+ + NADPH => 10-methyl-undecanoyl-ACP + NADP+  (cytoplasm)
   Genes: MAP_RS15100 or MAP_RS07330 or MAP_RS17975

65. 10-methyl-undecanoyl-ACPmalonyl-[acyl-carrier-protein] C-acyltransferase (decarboxylating) (3OAS10M11), EC 2.3.1.41
   10-methyl-undecanoyl-ACP + H+ + Malonyl-[acyl-carrier protein] => 12-methyl-3-oxo-tridecanoyl-ACP + acyl carrier protein + CO2  (cytoplasm)
   Genes: (MAP_RS17915 or MAP_RS10155 or MAP_RS10160) and (MAP_RS21600 or MAP_RS20655)

66. 12-methyl-3-oxo-tridecanoyl-ACPNADP+ oxidoreductase (3OAR12M13), EC 1.1.1.100
   12-methyl-3-oxo-tridecanoyl-ACP + H+ + NADPH <=> 12-methyl-3-hydroxy-tridecanoyl-ACP + NADP+  (cytoplasm)
   Genes: MAP_RS12895 or MAP_RS06995 or MAP_RS18025 or MAP_RS03070 or MAP_RS07025 or MAP_RS16090 or MAP_RS18930 or MAP_RS03625 or MAP_RS21280 or MAP_RS14215 or MAP_RS07295 or MAP_RS12885 or MAP_RS18455 or MAP_RS06150 or MAP_RS14210 or MAP_RS08605 or MAP_RS17105 or MAP_RS12205 or MAP_RS14695 or MAP_RS12280 or MAP_RS03860

67. 10-methyl-trans-undec-2-enoyl-ACPNAD+ oxidoreductase (A-specific) (EAR10M11x), EC 1.3.1.9
   10-methyl-trans-undec-2-enoyl-ACP + H+ + NADH => 10-methyl-undecanoyl-ACP + NAD+  (cytoplasm)
   Genes: MAP_RS06155

68. 12mttritec2eACP[c][e]:nad[c]P+ oxidoreductase (A-specific) (EAR12M13), EC 1.3.1.10
   12-methyl-trans-tridec-2-enoyl-ACP + H+ + NADPH => 12-methyl-tridecanoyl-ACP + NADP+  (cytoplasm)
   Genes: MAP_RS15100 or MAP_RS07330 or MAP_RS17975

69. 12-methyl-tridecanoyl-ACPmalonyl-[acyl-carrier-protein] C-acyltransferase (decarboxylating) (3OAS12M13), EC 2.3.1.41
   12-methyl-tridecanoyl-ACP + H+ + Malonyl-[acyl-carrier protein] => 14-methyl-3-oxo-pentadecanoyl-ACP + acyl carrier protein + CO2  (cytoplasm)
   Genes: (MAP_RS20655 or MAP_RS21600) and (MAP_RS10160 or MAP_RS10155 or MAP_RS17915)

70. 14-methyl-3-oxo-pentadecanoyl-ACPNADP+ oxidoreductase (3OAR14M15), EC 1.1.1.100
   14-methyl-3-oxo-pentadecanoyl-ACP + H+ + NADPH <=> 14-methyl-3-hydroxy-pentadecanoyl-ACP + NADP+  (cytoplasm)
   Genes: MAP_RS16090 or MAP_RS03625 or MAP_RS18930 or MAP_RS21280 or MAP_RS14215 or MAP_RS12895 or MAP_RS06995 or MAP_RS03070 or MAP_RS18025 or MAP_RS07025 or MAP_RS08605 or MAP_RS14210 or MAP_RS12205 or MAP_RS17105 or MAP_RS03860 or MAP_RS14695 or MAP_RS12280 or MAP_RS07295 or MAP_RS18455 or MAP_RS12885 or MAP_RS06150

71. 12-methyl-trans-tridec-2-enoyl-ACPNAD+ oxidoreductase (A-specific) (EAR12M13x), EC 1.3.1.9
   12-methyl-trans-tridec-2-enoyl-ACP + H+ + NADH => 12-methyl-tridecanoyl-ACP + NAD+  (cytoplasm)
   Genes: MAP_RS06155

72. 14mtpentdec2eACP[c][e]:nad[c]P+ oxidoreductase (A-specific) (EAR14M15), EC 1.3.1.10
   14-methyl-trans-pentadec-2-enoyl-ACP + H+ + NADPH => 14-methyl-pentadecanoyl-ACP + NADP+  (cytoplasm)
   Genes: MAP_RS17975 or MAP_RS07330 or MAP_RS15100

73. 14-methyl-trans-pentadec-2-enoyl-ACPNAD+ oxidoreductase (A-specific) (EAR14M15x), EC 1.3.1.9
   14-methyl-trans-pentadec-2-enoyl-ACP + H+ + NADH => 14-methyl-pentadecanoyl-ACP + NAD+  (cytoplasm)
   Genes: MAP_RS06155

74. enoyl-[acyl-carrier-protein] reductase (NADH) (n-C16:0) (EAR160x), EC 1.3.1.9
   H+ + NADH + trans-Hexadec-2-enoyl-[acyl-carrier protein] => NAD+ + Palmitoyl-ACP (n-C16:0ACP)  (cytoplasm)
   Genes: MAP_RS06155

75. 3-oxoacyl-[acyl-carrier-protein] synthase (n-C18:0) (3OAS180), EC 2.3.1.41
   H+ + Malonyl-[acyl-carrier protein] + Palmitoyl-ACP (n-C16:0ACP) => 3-Oxooctadecanoyl-[acyl-carrier protein] + acyl carrier protein + CO2  (cytoplasm)
   Genes: (MAP_RS20655 or MAP_RS21600) and (MAP_RS17915 or MAP_RS10155 or MAP_RS10160)

76. 3-oxoacyl-[acyl-carrier-protein] reductase (n-C18:0) (3OAR180), EC 1.1.1.100
   3-Oxooctadecanoyl-[acyl-carrier protein] + H+ + NADPH <=> (R)-3-Hydroxyoctadecanoyl-[acyl-carrier protein] + NADP+  (cytoplasm)
   Genes: MAP_RS06995 or MAP_RS12895 or MAP_RS07025 or MAP_RS18025 or MAP_RS03070 or MAP_RS18930 or MAP_RS03625 or MAP_RS16090 or MAP_RS14215 or MAP_RS21280 or MAP_RS12885 or MAP_RS18455 or MAP_RS07295 or MAP_RS06150 or MAP_RS14210 or MAP_RS08605 or MAP_RS12280 or MAP_RS14695 or MAP_RS03860 or MAP_RS12205 or MAP_RS17105

77. 3-hydroxyacyl-[acyl-carrier-protein] dehydratase (n-C18:0) (3HAD180), EC 4.2.1.59
   (R)-3-Hydroxyoctadecanoyl-[acyl-carrier protein] => H2O + trans-octadec-2-enoyl-[acyl-carrier protein]  (cytoplasm)

78. enoyl-[acyl-carrier-protein] reductase (NADH) (n-C18:0) (EAR180x), EC 1.3.1.9
   H+ + NADH + trans-octadec-2-enoyl-[acyl-carrier protein] => NAD+ + Octadecanoyl-ACP (n-C18:0ACP)  (cytoplasm)
   Genes: MAP_RS06155

79. enoyl-[acyl-carrier-protein] reductase (NADPH) (n-C18:0) (EAR180y), EC 1.3.1.10
   H+ + NADPH + trans-octadec-2-enoyl-[acyl-carrier protein] => NADP+ + Octadecanoyl-ACP (n-C18:0ACP)  (cytoplasm)
   Genes: MAP_RS15100 or MAP_RS17975 or MAP_RS07330

80. enoyl-[acyl-carrier-protein] reductase (NADPH) (n-C16:0) (EAR160y), EC 1.3.1.10
   H+ + NADPH + trans-Hexadec-2-enoyl-[acyl-carrier protein] => NADP+ + Palmitoyl-ACP (n-C16:0ACP)  (cytoplasm)
   Genes: MAP_RS07330 or MAP_RS17975 or MAP_RS15100

81. 4mtpent2eACP[c][e]:nad[c]P+ oxidoreductase (A-specific) (EAR4M5), EC 1.3.1.10
   4-methyl-trans-pent-2-enoyl-ACP + H+ + NADPH => 4-methyl-pentanoyl-ACP + NADP+  (cytoplasm)
   Genes: MAP_RS15100 or MAP_RS07330 or MAP_RS17975

82. 4-methyl-pentanoyl-ACPmalonyl-[acyl-carrier-protein] C-acyltransferase (decarboxylating) (3OAS4M5), EC 2.3.1.41
   4-methyl-pentanoyl-ACP + H+ + Malonyl-[acyl-carrier protein] => 6-methyl-3-oxo-heptanoyl-ACP + acyl carrier protein + CO2  (cytoplasm)
   Genes: (MAP_RS17915 or MAP_RS10155 or MAP_RS10160) and (MAP_RS21600 or MAP_RS20655)

83. 6-methyl-3-oxo-heptanoyl-ACPNADP+ oxidoreductase (3OAR6M7), EC 1.1.1.100
   6-methyl-3-oxo-heptanoyl-ACP + H+ + NADPH <=> 6-methyl-3-hydroxy-heptanoyl-ACP + NADP+  (cytoplasm)
   Genes: MAP_RS14695 or MAP_RS12280 or MAP_RS03860 or MAP_RS12205 or MAP_RS17105 or MAP_RS14210 or MAP_RS08605 or MAP_RS06150 or MAP_RS12885 or MAP_RS18455 or MAP_RS07295 or MAP_RS14215 or MAP_RS21280 or MAP_RS18930 or MAP_RS03625 or MAP_RS16090 or MAP_RS07025 or MAP_RS18025 or MAP_RS03070 or MAP_RS06995 or MAP_RS12895

84. 4-methyl-trans-pent-2-enoyl-ACPNAD+ oxidoreductase (A-specific) (EAR4M5x), EC 1.3.1.9
   4-methyl-trans-pent-2-enoyl-ACP + H+ + NADH => 4-methyl-pentanoyl-ACP + NAD+  (cytoplasm)
   Genes: MAP_RS06155

85. 6mthept2eACP[c][e]:nad[c]P+ oxidoreductase (A-specific) (EAR6M7), EC 1.3.1.10
   6-methyl-trans-hept-2-enoyl-ACP + H+ + NADPH => 6-methyl-heptanoyl-ACP + NADP+  (cytoplasm)
   Genes: MAP_RS07330 or MAP_RS17975 or MAP_RS15100

86. 6-methyl-heptanoyl-ACPmalonyl-[acyl-carrier-protein] C-acyltransferase (decarboxylating) (3OAS6M7), EC 2.3.1.41
   6-methyl-heptanoyl-ACP + H+ + Malonyl-[acyl-carrier protein] => 8-methyl-3-oxo-nonanoyl-ACP + acyl carrier protein + CO2  (cytoplasm)
   Genes: (MAP_RS10160 or MAP_RS10155 or MAP_RS17915) and (MAP_RS20655 or MAP_RS21600)

87. 8-methyl-3-oxo-nonanoyl-ACPNADP+ oxidoreductase (3OAR8M9), EC 1.1.1.100
   8-methyl-3-oxo-nonanoyl-ACP + H+ + NADPH <=> 8-methyl-3-hydroxy-nonanoyl-ACP + NADP+  (cytoplasm)
   Genes: MAP_RS12885 or MAP_RS18455 or MAP_RS07295 or MAP_RS06150 or MAP_RS14210 or MAP_RS08605 or MAP_RS14695 or MAP_RS12280 or MAP_RS03860 or MAP_RS12205 or MAP_RS17105 or MAP_RS06995 or MAP_RS12895 or MAP_RS07025 or MAP_RS18025 or MAP_RS03070 or MAP_RS18930 or MAP_RS03625 or MAP_RS16090 or MAP_RS14215 or MAP_RS21280

88. 6-methyl-trans-hept-2-enoyl-ACPNAD+ oxidoreductase (A-specific) (EAR6M7x), EC 1.3.1.9
   6-methyl-trans-hept-2-enoyl-ACP + H+ + NADH => 6-methyl-heptanoyl-ACP + NAD+  (cytoplasm)
   Genes: MAP_RS06155

89. 8mtnon2eACP[c][e]:nad[c]P+ oxidoreductase (A-specific) (EAR8M9), EC 1.3.1.10
   8-methyl-trans-non-2-enoyl-ACP + H+ + NADPH => 8-methyl-nonanoyl-ACP + NADP+  (cytoplasm)
   Genes: MAP_RS07330 or MAP_RS17975 or MAP_RS15100

90. 8-methyl-nonanoyl-ACPmalonyl-[acyl-carrier-protein] C-acyltransferase (decarboxylating) (3OAS8M9), EC 2.3.1.41
   8-methyl-nonanoyl-ACP + H+ + Malonyl-[acyl-carrier protein] => 10-methyl-3-oxo-undecanoyl-ACP + acyl carrier protein + CO2  (cytoplasm)
   Genes: (MAP_RS17915 or MAP_RS10155 or MAP_RS10160) and (MAP_RS21600 or MAP_RS20655)

91. 10-methyl-3-oxo-undecanoyl-ACPNADP+ oxidoreductase (3OAR10M11), EC 1.1.1.100
   10-methyl-3-oxo-undecanoyl-ACP + H+ + NADPH <=> 10-methyl-3-hydroxy-undecanoyl-ACP + NADP+  (cytoplasm)
   Genes: MAP_RS06995 or MAP_RS12895 or MAP_RS07025 or MAP_RS18025 or MAP_RS03070 or MAP_RS18930 or MAP_RS03625 or MAP_RS16090 or MAP_RS14215 or MAP_RS21280 or MAP_RS12885 or MAP_RS18455 or MAP_RS07295 or MAP_RS06150 or MAP_RS14210 or MAP_RS08605 or MAP_RS12280 or MAP_RS14695 or MAP_RS03860 or MAP_RS17105 or MAP_RS12205

92. 8-methyl-trans-non-2-enoyl-ACPNAD+ oxidoreductase (A-specific) (EAR8M9x), EC 1.3.1.9
   8-methyl-trans-non-2-enoyl-ACP + H+ + NADH => 8-methyl-nonanoyl-ACP + NAD+  (cytoplasm)
   Genes: MAP_RS06155

93. 3-hydroxyacyl-CoA dehydratase (3-hydroxyisobutyryl-CoA) (ECOAH12), EC 4.2.1.17
   2-Methylprop-2-enoyl-CoA + H2O => (S)-3-Hydroxyisobutyryl-CoA  (cytoplasm)
   Genes: MAP_RS05185 or MAP_RS18720 or MAP_RS14860 or MAP_RS21225 or WP_003875262.1 or WP_003875706.1 or WP_003874231.1 or WP_003873547.1 or MAP_RS04475 or WP_042632829.1 or MAP_RS08105 or MAP_RS21215 or MAP_RS14320 or WP_003877383.1 or WP_003875736.1 or MAP_RS12190 or MAP_RS20255 or MAP_RS13450 or WP_003876362.1 or MAP_RS17885 or WP_042632632.1 or MAP_RS15995 or WP_003874078.1 or MAP_RS12235 or MAP_RS04285 or MAP_RS02930 or WP_003877130.1 or WP_003872885.1 or MAP_RS11755 or MAP_RS01260 or WP_003873760.1 or WP_003873055.1 or WP_003877431.1 or WP_003877382.1 or WP_003876089.1 or WP_003877495.1 or WP_003877317.1 or MAP_RS12230 or MAP_RS00775 or MAP_RS12225 or WP_003872607.1 or MAP_RS18760 or WP_011724236.1 or MAP_RS07540 or WP_015632688.1 or MAP_RS03490 or MAP_RS02800 or MAP_RS13480 or WP_003878509.1 or MAP_RS07565 or WP_003878669.1 or WP_003875428.1 or MAP_RS06090 or WP_003872704.1 or MAP_RS15830 or MAP_RS20135 or WP_003873163.1 or WP_003873545.1 or MAP_RS08545 or WP_003879111.1 or WP_003877873.1 or MAP_RS12215

94. 2-Methylprop-2-enoyl-CoA (2-Methylbut-2-enoyl-CoA) (ECOAH9), EC 4.2.1.17
   2-methylcrotonoyl-CoA(4-) + H2O <=> (2S,3S)-3-hydroxy-2-methylbutanoyl-CoA(4-)  (cytoplasm)
   Genes: WP_003877383.1 or WP_003875736.1 or MAP_RS12190 or MAP_RS20255 or MAP_RS13450 or WP_003876362.1 or WP_042632632.1 or MAP_RS17885 or MAP_RS15995 or WP_003874078.1 or MAP_RS12235 or MAP_RS02930 or MAP_RS04285 or MAP_RS14860 or MAP_RS21225 or WP_003875706.1 or WP_003875262.1 or WP_003873547.1 or WP_003874231.1 or MAP_RS04475 or WP_042632829.1 or MAP_RS08105 or MAP_RS21215 or MAP_RS14320 or MAP_RS07565 or WP_003878669.1 or WP_003875428.1 or MAP_RS06090 or WP_003872704.1 or MAP_RS20135 or MAP_RS15830 or WP_003873545.1 or WP_003873163.1 or MAP_RS08545 or WP_003879111.1 or WP_003877873.1 or MAP_RS12215 or MAP_RS11755 or WP_003872885.1 or WP_003877130.1 or MAP_RS01260 or WP_003873760.1 or WP_003873055.1 or WP_003877382.1 or WP_003877431.1 or WP_003876089.1 or WP_003877495.1 or WP_003877317.1 or MAP_RS12230 or MAP_RS00775 or MAP_RS12225 or WP_003872607.1 or WP_011724236.1 or MAP_RS18760 or MAP_RS07540 or WP_015632688.1 or MAP_RS03490 or MAP_RS13480 or MAP_RS02800 or WP_003878509.1 or MAP_RS08725 or MAP_RS04040

95. 3-hydroxyacyl-CoA dehydrogenase (2-Methylacetoacetyl-CoA) (HACD9), EC 1.1.1.35
   (2S,3S)-3-hydroxy-2-methylbutanoyl-CoA(4-) + NAD+ <=> 2-methylacetoacetyl-CoA(4-) + H+ + NADH  (cytoplasm)
   Genes: ((WP_010948975.1 or WP_010949325.1 or MAP_RS20320 or MAP_RS04040 or MAP_RS08725) and (MAP_RS08725 or MAP_RS04040)) or WP_003878507.1 or WP_010949839.1 or MAP_RS04040 or MAP_RS08725 or WP_010948975.1 or WP_010949325.1 or MAP_RS20320

96. Fatty-Acid- Coenzyme A Ligase (Tetradecanoate) (FACOAL140i), EC 6.2.1.3
   ATP + CoA + tetradecanoate (n-C14:0) => AMP + Diphosphate + Tetradecanoyl-CoA (n-C14:0CoA)  (cytoplasm)
   Genes: MAP_RS22015 or WP_019305635.1 or MAP_RS02835 or MAP_RS12250 or MAP_RS18765 or WP_003877125.1 or MAP_RS06395 or MAP_RS03990 or MAP_RS05895 or WP_003875319.1 or MAP_RS07450 or WP_010949050.1 or MAP_RS12180 or MAP_RS08370 or MAP_RS13165 or MAP_RS08695 or MAP_RS02805 or MAP_RS13245 or MAP_RS06305 or MAP_RS12245 or MAP_RS05300 or MAP_RS19045 or MAP_RS16875 or MAP_RS10520 or MAP_RS14000 or MAP_RS07215 or MAP_RS00140 or MAP_RS04950 or MAP_RS09780 or WP_010948699.1 or MAP_RS11125 or MAP_RS11940 or MAP_RS12240 or MAP_RS14710 or MAP_RS18010 or MAP_RS02585 or MAP_RS19230 or MAP_RS18715 or MAP_RS11375 or MAP_RS12140 or MAP_RS20750 or MAP_RS17980 or WP_003878135.1

97. acyl-CoA dehydrogenase (tetradecanoyl-CoA) (ACOAD6f), EC 1.3.3.6, 1.3.8.7, 1.3.8.8
   FAD + Tetradecanoyl-CoA (n-C14:0CoA) <=> FADH2 + trans-Tetradec-2-enoyl-CoA  (cytoplasm)
   Genes: MAP_RS02705 or MAP_RS17470 or MAP_RS03555 or MAP_RS03530 or MAP_RS07280